One subsystem of 1719.86 (emmamglass/PATHGENN), a genome-scale metabolic model of Corynebacterium pseudotuberculosis: 6 reactions and 10 genes.
The model file names no subsystems; reactions are grouped by the subsystem or pathway that their identifiers have in BiGG, VMH, KEGG or MetaCyc, so a group may be only a fragment of its pathway.
The model names genes by KEGG entries, such as cpl:Cp3995_1153. These are probably homologs, not this organism's own genes.

1. ATP:carbamate phosphotransferase, EC 2.7.2.2
   Carbamate + ATP <=> ADP + Carbamoylphosphate  (cytosol)
   Genes: cpl:Cp3995_1153 or haxi:HAALTHF_04080n or cpl:Cp3995_1154

2. ethylnitronate:oxygen 2-oxidoreductase (nitrite-forming), EC 1.13.12.16
   Ethylnitronate + O2 + H+ + FMNH2 <=> H2O + FMN + Acetaldehyde + Nitrite  (cytosol)
   Genes: cpse:CPTA_01252

3. Nitrite Reductase (No-Forming), EC 1.7.2.1
   Nitrite + Cytochrome c2+ + H+ <=> Cytochrome c3+ + NO + H2O  (cytosol)
   Genes: cpl:Cp3995_0569 or brv:CFK39_03585

4. ammonia:ferricytochrome-c oxidoreductase, EC 1.7.2.2
   NH3 + 2 H2O + 6 Cytochrome c3+ <=> 7 H+ + Nitrite + 6 Cytochrome c2+  (cytosol)
   Genes: ebt:EBL_c30780 or dak:DaAHT2_0048 or cpp:CpP54B96_1878

5. Nitric-Oxide:Oxidized Azurin Oxidoreductase, EC 1.7.2.1
   Oxidized azurin + H2O + NO <=> Reduced azurin + H+ + Nitrite  (cytosol)
   Genes: cpl:Cp3995_0569 or brv:CFK39_03585

6. reduced ferredoxin:dinitrogen oxidoreductase (ATP-hydrolysing), EC 1.18.6.1
   N2 + 16 H2O + 16 ATP + 8 Reducedferredoxin <=> 16 ADP + 16 Phosphate + 2 NH3 + 6 H+ + 8 Oxidizedferredoxin + H2  (cytosol)
   Genes: tsy:THSYN_08885

Subsystem: Nitrogen metabolism